ribitol degradation in an organism or community that the file does not name
Subsystem of GCA_000018045.1 (dienerlab/2026_strain_course), a genome-scale metabolic model of an organism or community that the file does not name. It holds 3 reactions and 2 genes.

1. Ribitol:NAD+ 2-oxidoreductase (rxn01383_c0), EC 1.1.1.56
   NAD + Ribitol ⇌ H+ + NADH + D-Ribulose  (cytosol)
   Genes: CP000822_1_577

2. ATP:D-ribulose 5-phosphotransferase (rxn01114_c0), EC 2.7.1.16
   ATP + D-Ribulose → H+ + ADP + D-Ribulose5-phosphate  (cytosol)
   Genes: CP000822_1_2760

3. Ribitol:NAD+ 2-oxidoreductase (rxn15276_c0), EC 1.1.1.56
   NAD + Ribitol ⇌ H+ + NADH + alpha-D-Ribulose  (cytosol)
   Genes: CP000822_1_577

Genes: CP000822_1_2760, CP000822_1_577